Path2Models BMID000000142616: Ether lipid metabolism
Organism: Saccharothrix espanaensis (strain ATCC 51144 / DSM 44229 / JCM 9112 / NBRC 15066 / NRRL 15764)
1 reaction and 1 gene.
The model assigns no subsystems; reactions are grouped by the KEGG pathway of their KEGG reaction, so a group may be only a fragment of its pathway. Arrows are two-way because the pipeline did not curate directions.

1. 1-Acyl-glycerone-3-phosphate:long-chain-alcohol O-3-phospho-2-oxopropanyltransferase (MNXR59623_i), EC 2.5.1.26
   1-acylglycerone 3-phosphate + fatty alcohol <-> Long-chain acid anion + O-alkylglycerone phosphate  (intracellular)
   Genes: BN6_05790
   KEGG R04311